One subsystem of iML1515_04132017 (SBRG/iML1515_GP), a genome-scale metabolic model of Escherichia coli str. K-12 substr. MG1655: 72 reactions and 59 genes.

- Sedoheptulose 7-phosphate -> D-Glycero-D-manno-heptose 7-phosphate in the cytosol. sedoheptulose 7-phosphate isomerase (EC 5.3.1.28), encoded by gmhA.
- ATP + D-Glycero-D-manno-heptose 7-phosphate -> ADP + D-Glycero-D-manno-heptose 1,7-bisphosphate + H+ in the cytosol. D-glycero-D-manno-heptose 7-phosphate kinase, encoded by hldE.
- H2O + D-Glycero-D-manno-heptose 1,7-bisphosphate -> D-Glycero-D-manno-heptose 1-phosphate + Phosphate in the cytosol. D-glycero-D-manno-heptose 1,7-bisphosphate phosphatase, encoded by gmhB.
- D-Glycero-D-manno-heptose 1-phosphate + H+ + ATP -> Diphosphate + adphep__DD in the cytosol. D-glycero-D-manno-hepose 1-phosphate adenyltransferase (EC 2.7.7.70), encoded by hldE.
- adphep__DD -> adphep__LD in the cytosol. ADP-D-glycero-D-manno-heptose epimerase (EC 5.1.3.20), encoded by rfaD.
- adphep__LD + glucosyl-glucosyl-galactosyl-glucosyl-inner core oligosaccharide lipid A -> core oligosaccharide lipid A + H+ + ADP in the cytosol. heptosyltransferase IV (LPS core synthesis) (EC 2.4.1.56), encoded by waaU.
- H2O [cytosol] + ATP [cytosol] + core oligosaccharide lipid A [cytosol] -> core oligosaccharide lipid A [periplasm] + H+ [cytosol] + ADP [cytosol] + Phosphate [cytosol]. core oligosaccharide lipid A transport via ABC system (periplasm), encoded by msbA.
- core oligosaccharide lipid A + (O16 antigen)x4 undecaprenyl diphosphate -> Undecaprenyl diphosphate + H+ + (O16 antigen)x4 core oligosaccharide lipid A in the periplasm. O16 anitgen (x4) ligase (periplasm), encoded by waaL.
- H2O [cytosol] + ATP [cytosol] + (O16 antigen)x4 core oligosaccharide lipid A [periplasm] -> (O16 antigen)x4 core oligosaccharide lipid A [extracellular space] + H+ [cytosol] + ADP [cytosol] + Phosphate [cytosol]. O16 antigen (x4) core oligosaccharide lipid A transport via ABC system (periplasm to extracellular), encoded by lptG and lptF and lptC and lptB and lptA and lptD and lptE.
- core oligosaccharide lipid A + Undecaprenyl diphosphate -> Undecaprenyl phosphate + core oligosaccharide lipid A diphosphate in the periplasm. Lipid A core kinase (periplasm), encoded by lpxT.
- H2O [cytosol] + ATP [cytosol] + core oligosaccharide lipid A diphosphate [periplasm] -> core oligosaccharide lipid A diphosphate [extracellular space] + ADP [cytosol] + H+ [cytosol] + Phosphate [cytosol]. core oligosaccharide lipid A diphosphate transport via ABC system (periplasm to extracellular), encoded by lptG and lptF and lptC and lptB and lptA and lptD and lptE.
- Undecaprenyl phosphate [periplasm] -> Undecaprenyl phosphate [cytosol]. undecaprenyl phosphate transport (cytoplasm to periplasm), no gene assigned.
- uridine 5''-diphospho-{beta}-4-deoxy-4-formamido-L-arabinose + Undecaprenyl phosphate -> UDP + undecaprenyl phosphate-4-amino-4-formyl-L-arabinose in the cytosol. undecaprenyl phosphate-L-Ara4FN transferase, encoded by arnC.
- H2O + undecaprenyl phosphate-4-amino-4-formyl-L-arabinose -> Formate + undecaprenyl phosphate-4-amino-4-deoxy-L-arabinose in the cytosol. undecaprenyl phosphate-L-Ara4FN formylase, encoded by arnD.
- undecaprenyl phosphate-4-amino-4-deoxy-L-arabinose [cytosol] -> undecaprenyl phosphate-4-amino-4-deoxy-L-arabinose [periplasm]. transport (cytoplasm to periplasm), encoded by arnF and arnE.
- core oligosaccharide lipid A + undecaprenyl phosphate-4-amino-4-deoxy-L-arabinose -> 4-Amino-4-deoxy-L-arabinose modified core oligosaccharide lipid A + Undecaprenyl phosphate in the periplasm. 4-amino-4-deoxy-L-arabinotransferase (LPS lipid A modification, periplasmic face of membrane)), encoded by arnT.
- H2O [cytosol] + 4-Amino-4-deoxy-L-arabinose modified core oligosaccharide lipid A [periplasm] + ATP [cytosol] -> ADP [cytosol] + H+ [cytosol] + 4-Amino-4-deoxy-L-arabinose modified core oligosaccharide lipid A [extracellular space] + Phosphate [cytosol]. arabinose modified core oligosaccharide lipid A transport via ABC system (periplasm to extracellular), encoded by lptG and lptF and lptC and lptB and lptA and lptD and lptE.
- core oligosaccharide lipid A + (enterobacterial common antigen)x4 undecaprenyl-diphosphate -> Undecaprenyl diphosphate + (enterobacterial common antigen)x4 core oligosaccharide lipid A + H+ in the periplasm. enterobacterial common antigen (x4) O-antigen ligase (periplasm), encoded by waaL.
- H2O [cytosol] + ATP [cytosol] + (enterobacterial common antigen)x4 core oligosaccharide lipid A [periplasm] -> (enterobacterial common antigen)x4 core oligosaccharide lipid A [extracellular space] + H+ [cytosol] + ADP [cytosol] + Phosphate [cytosol]. enterobacterial common antigen (x4) core oligosaccharide lipid A transport via ABC system (periplasm to extracellular), encoded by lptG and lptF and lptC and lptB and lptA and lptD and lptE.
- H2O [cytosol] + ATP [cytosol] + core oligosaccharide lipid A [periplasm] -> H+ [cytosol] + ADP [cytosol] + Phosphate [cytosol] + core oligosaccharide lipid A [extracellular space]. core oligosaccharide lipid A transport via ABC system (periplasm to extracellular), encoded by lptE and lptA and lptG and lptB and lptC and lptD and lptF.
- Hexadecanoate (n-C16:0) + H+ + core oligosaccharide lipid A -> H2O + hepta-acylated core oligosaccharide lipid A (E. coli) in the extracellular space. core oligosaccharide lipid A:hexadecanoate transferase (n-C16:0) (extracellular membrane), encoded by pagP.
- adphep__LD + KDO(2)-lipid (A) -> heptosyl-kdo2-lipidA + ADP + H+ in the cytosol. heptosyltransferase I (LPS core synthesis) (EC 2.4), encoded by waaC.
- adphep__LD + heptosyl-kdo2-lipidA -> heptosyl-heptosyl-kdo2-lipidA + H+ + ADP in the cytosol. heptosyltransferase II (LPS core synthesis) (EC 2), encoded by waaF.
- heptosyl-heptosyl-kdo2-lipidA + ATP -> phospho-heptosyl-heptosyl-kdo2-lipidA + H+ + ADP in the cytosol. LPS heptose kinase I (LPS core synthesis), encoded by waaP.
- phospho-heptosyl-heptosyl-kdo2-lipidA + adphep__LD -> heptosyl-phospho-heptosyl-heptosyl-kdo2-lipidA + H+ + ADP in the cytosol. heptosyltransferase III (LPS core synthesis), encoded by waaQ.
- heptosyl-phospho-heptosyl-heptosyl-kdo2-lipidA + ATP -> phospho-heptosyl-phospho-heptosyl-heptosyl-kdo2-lipidA + H+ + ADP in the cytosol. LPS heptose kinase II (LPS core synthesis), encoded by waaY.
- CMP-3-deoxy-D-manno-octulosonate + phospho-heptosyl-phospho-heptosyl-heptosyl-kdo2-lipidA -> kdo-phospho-heptosyl-phospho-heptosyl-heptosyl-kdo2-lipidA + H+ + CMP in the cytosol. 3-deoxy-D-manno-octulosonic acid transferase III (LPS core biosynthesis), encoded by waaZ.
- dTDP-L-rhamnose + kdo-phospho-heptosyl-phospho-heptosyl-heptosyl-kdo2-lipidA -> inner core oligosaccharide lipid A (E coli) + dTDP + H+ in the cytosol. rhamnosyltransferase I (LPS core biosynthesis), encoded by waaS.
- inner core oligosaccharide lipid A (E coli) + UDPglucose -> UDP + H+ + glucosyl-inner core oligosaccharide lipid A in the cytosol. glucosyltransferase I (LPS core synthesis), encoded by waaG.
- UDPglucose + glucosyl-inner core oligosaccharide lipid A -> galactosyl-glucosyl-inner core oligosaccharide lipid A + UDP + H+ in the cytosol. galactosyltransferase I (LPS core synthesis), encoded by waaB.
- galactosyl-glucosyl-inner core oligosaccharide lipid A + UDPglucose -> glucosyl-galactosyl-glucosyl-inner core oligosaccharide lipid A + UDP + H+ in the cytosol. glucosyltransferase II (LPS core synthesis), encoded by waaO.
- glucosyl-galactosyl-glucosyl-inner core oligosaccharide lipid A + UDPglucose -> glucosyl-glucosyl-galactosyl-glucosyl-inner core oligosaccharide lipid A + UDP + H+ in the cytosol. glucosyltransferase III (LPS core synthesis), encoded by waaJ.
- D-Arabinose 5-phosphate + H2O + Phosphoenolpyruvate -> 3-Deoxy-D-manno-octulosonate 8-phosphate + Phosphate in the cytosol. 3-deoxy -D-manno-octulosonic -acid 8-phosphate synthase (EC 2.5.1.55), encoded by kdsA.
- 3-Deoxy-D-manno-octulosonate 8-phosphate + H2O -> 3-Deoxy-D-manno-2-octulosonate + Phosphate in the cytosol. 3-deoxy-manno-octulosonate-8-phosphatase (EC 3.1.3.45), encoded by kdsC.
- CTP + 3-Deoxy-D-manno-2-octulosonate -> CMP-3-deoxy-D-manno-octulosonate + Diphosphate in the cytosol. 3-deoxy-manno-octulosonate cytidylyltransferase (EC 2.7.7.38), encoded by kdsB.
- CMP-3-deoxy-D-manno-octulosonate + 2,3,2'3'-Tetrakis(beta-hydroxymyristoyl)-D-glucosaminyl-1,6-beta-D-glucosamine 1,4'-bisphosphate -> KDO-lipid IV(A) + CMP + H+ in the cytosol. 3-deoxy-D-manno-octulosonic acid transferase (EC 2.4.99.12), encoded by waaA.
- KDO-lipid IV(A) + CMP-3-deoxy-D-manno-octulosonate -> KDO(2)-lipid IV(A) + CMP + H+ in the cytosol. 3-deoxy-D-manno-octulosonic acid transferase (EC 2.4.99.13), encoded by waaA.
- KDO(2)-lipid IV(A) + Dodecanoyl-ACP (n-C12:0ACP) -> KDO(2)-lipid IV(A) with laurate + acyl carrier protein in the cytosol. Endotoxin Synthesis (lauroyl transferase) (EC 2.3.1.241), encoded by lpxL.
- UDP-N-acetyl-D-glucosamine + (R)-3-Hydroxytetradecanoyl-[acyl-carrier protein] <-> UDP-3-O-(3-hydroxytetradecanoyl)-N-acetylglucosamine + acyl carrier protein in the cytosol. UDP-N-acetylglucosamine acyltransferase (EC 2.3.1.129), encoded by acpP and lpxA.
- UDP-3-O-(3-hydroxytetradecanoyl)-N-acetylglucosamine + H2O -> UDP-3-O-(3-hydroxytetradecanoyl)-D-glucosamine + Acetate in the cytosol. UDP-3-O-acetylglucosamine deacetylase (EC 3.5.1.108), encoded by lpxC.
- UDP-3-O-(3-hydroxytetradecanoyl)-D-glucosamine + (R)-3-Hydroxytetradecanoyl-[acyl-carrier protein] -> UDP-2,3-bis(3-hydroxytetradecanoyl)glucosamine + acyl carrier protein + H+ in the cytosol. UDP-3-O-(3-hydroxymyristoyl)glucosamine acyltransferase (EC 2.3.1.191), encoded by lpxD.
- H2O + UDP-2,3-bis(3-hydroxytetradecanoyl)glucosamine -> UMP + 2 H+ + 2,3-Bis(3-hydroxytetradecanoyl)-beta-D-glucosaminyl 1-phosphate in the cytosol. UDP-sugar hydrolase (EC 3.6.1.54), encoded by lpxH.
- UDP-2,3-bis(3-hydroxytetradecanoyl)glucosamine + 2,3-Bis(3-hydroxytetradecanoyl)-beta-D-glucosaminyl 1-phosphate -> UDP + H+ + Lipid A Disaccharide in the cytosol. Lipid A disaccaride synthase (EC 2.4.1.182), encoded by lpxB.
- Lipid A Disaccharide + ATP -> ADP + H+ + 2,3,2'3'-Tetrakis(beta-hydroxymyristoyl)-D-glucosaminyl-1,6-beta-D-glucosamine 1,4'-bisphosphate in the cytosol. Tetraacyldisaccharide 4'kinase (EC 2.7.1.130), encoded by lpxK.
- KDO(2)-lipid IV(A) with laurate + Myristoyl-ACP (n-C14:0ACP) -> acyl carrier protein + KDO(2)-lipid (A) in the cytosol. Endotoxin Synthesis (myristoyl transferase) (EC 2.3.1.243), encoded by lpxM.
- H2O [cytosol] + ATP [cytosol] + KDO(2)-lipid (A) [cytosol] -> KDO(2)-lipid (A) [periplasm] + H+ [cytosol] + ADP [cytosol] + Phosphate [cytosol]. lipid A transport via ABC system (periplasm), encoded by msbA.
- KDO(2)-lipid (A) + phosphatidylethanolamine (dihexadec-9enoyl, n-C16:1) -> phosphoethanolamine KDO(2)-lipid (A) + 1,2-Diacyl-sn-glycerol (dihexadec-9-enoyl, n-C16:1) in the periplasm. phosphoethanolamine transferase (c-C16:1), encoded by eptB.
- H2O [cytosol] + ATP [cytosol] + phosphoethanolamine KDO(2)-lipid (A) [periplasm] -> phosphoethanolamine KDO(2)-lipid (A) [extracellular space] + H+ [cytosol] + ADP [cytosol] + Phosphate [cytosol]. phosphoethanolamine lipid A transport via ABC system (periplasm to extracellular), encoded by lptG and lptF and lptC and lptB and lptA and lptD and lptE.
- H2O [cytosol] + ATP [cytosol] + KDO(2)-lipid (A) [periplasm] -> H+ [cytosol] + ADP [cytosol] + KDO(2)-lipid (A) [extracellular space] + Phosphate [cytosol]. lipid A transport via ABC system (periplasm to extracellular), encoded by lptG and lptF and lptC and lptB and lptA and lptD and lptE.
- KDO(2)-lipid (A) + Hexadecanoate (n-C16:0) + H+ -> H2O + hepta-acylated KDO(2)-lipid (A) in the extracellular space. Lipid A:hexadecanoate transferase (n-C16:0) (extracellular membrane), encoded by pagP.
- phosphatidylethanolamine (dioctadec-11-enoyl, n-C18:1) + KDO(2)-lipid (A) -> phosphoethanolamine KDO(2)-lipid (A) + 1,2-Diacyl-sn-glycerol (dioctadec-11-enoyl, n-C18:1) in the periplasm. phosphoethanolamine transferase (c-C18:1), encoded by eptB.
- KDO(2)-lipid IV(A) + cis-hexadec-9-enoyl-[acyl-carrier protein] (n-C16:1) -> acyl carrier protein + KDO(2)-lipid IV(A) with palmitoleoyl in the cytosol. Endotoxin Synthesis (palmitoleoyl ACP), encoded by lpxP.
- KDO(2)-lipid IV(A) with palmitoleoyl + Myristoyl-ACP (n-C14:0ACP) -> acyl carrier protein + cold adapted KDO(2)-lipid (A) in the cytosol. Endotoxin Synthesis (myristoyl transferase), encoded by lpxM.
- H2O [cytosol] + cold adapted KDO(2)-lipid (A) [cytosol] + ATP [cytosol] -> H+ [cytosol] + ADP [cytosol] + cold adapted KDO(2)-lipid (A) [periplasm] + Phosphate [cytosol]. lipid (cold) A transport via ABC system (periplasm), encoded by msbA.
- ATP [cytosol] + H2O [cytosol] + cold adapted KDO(2)-lipid (A) [periplasm] -> cold adapted KDO(2)-lipid (A) [extracellular space] + H+ [cytosol] + ADP [cytosol] + Phosphate [cytosol]. cold lipid A transport via ABC system (periplasm to extracellular), encoded by lptG and lptF and lptC and lptB and lptA and lptD and lptE.
- Undecaprenyl-diphospho N-acetylglucosamine-N-acetylmannosaminuronate-N-acetamido-4,6-dideoxy-D-galactose [cytosol] -> Undecaprenyl-diphospho N-acetylglucosamine-N-acetylmannosaminuronate-N-acetamido-4,6-dideoxy-D-galactose [periplasm]. enterobacterial common antigen transferase (flippase, cytoplasm to periplasm), encoded by wzxE.
- 2 Undecaprenyl-diphospho N-acetylglucosamine-N-acetylmannosaminuronate-N-acetamido-4,6-dideoxy-D-galactose -> (enterobacterial common antigen)x2 undecaprenyl-diphosphate + Undecaprenyl diphosphate + H+ in the periplasm. enterobacterial common antigen polymerase (periplasm), encoded by wzzE and wzyE.
- (enterobacterial common antigen)x2 undecaprenyl-diphosphate + Undecaprenyl-diphospho N-acetylglucosamine-N-acetylmannosaminuronate-N-acetamido-4,6-dideoxy-D-galactose -> (enterobacterial common antigen)x3 undecaprenyl-diphosphate + Undecaprenyl diphosphate + H+ in the periplasm. enterobacterial common antigen polymerase (periplasm), encoded by wzzE and wzyE.
- Undecaprenyl-diphospho N-acetylglucosamine-N-acetylmannosaminuronate-N-acetamido-4,6-dideoxy-D-galactose + (enterobacterial common antigen)x3 undecaprenyl-diphosphate -> (enterobacterial common antigen)x4 undecaprenyl-diphosphate + Undecaprenyl diphosphate + H+ in the periplasm. enterobacterial common antigen polymerase (periplasm), encoded by wzzE and wzyE.
- rhamanosyl-N-acetylglucosamyl-undecaprenyl diphosphate + Acetyl-CoA -> CoA + O-acetyl-rhamanosyl-N-acetylglucosamyl-undecaprenyl diphosphate in the cytosol. rhamanosyl-N-acetylglucosamyl-undecaprenyl diphosphate O-acetyltransferase (LPS O16 antigen biosynthesis), encoded by wbbJ.
- UDPglucose + O-acetyl-rhamanosyl-N-acetylglucosamyl-undecaprenyl diphosphate -> glucosyl-O-acetyl-rhamanosyl-N-acetylglucosamyl-undecaprenyl diphosphate + UDP + H+ in the cytosol. glucosyltransferase I (LPS O16 antigen biosynthesis), encoded by wbbK.
- glucosyl-O-acetyl-rhamanosyl-N-acetylglucosamyl-undecaprenyl diphosphate + UDP-D-galacto-1,4-furanose -> galactofuranosyl-glucosyl-O-acetyl-rhamanosyl-N-acetylglucosamyl-undecaprenyl diphosphate + UDP + H+ in the cytosol. galactofuranosyltransferase (LPS O16 antigen biosynthesis), encoded by wbbI.
- galactofuranosyl-glucosyl-O-acetyl-rhamanosyl-N-acetylglucosamyl-undecaprenyl diphosphate + UDPglucose -> UDP + O16 antigen undecaprenyl diphosphate + H+ in the cytosol. glucosyltransferase II (LPS O16 antigen biosynthesis), no gene assigned.
- O16 antigen undecaprenyl diphosphate [cytosol] -> O16 antigen undecaprenyl diphosphate [periplasm]. O16 antigen (flippase, cytoplasm to periplasm), encoded by rfbX.
- O16 antigen undecaprenyl diphosphate + (O16 antigen)x2 undecaprenyl diphosphate -> (O16 antigen)x3 undecaprenyl diphosphate + Undecaprenyl diphosphate + H+ in the periplasm. O16 antigen polymerase (periplasm), encoded by wzzB and wbbH.
- (O16 antigen)x3 undecaprenyl diphosphate + O16 antigen undecaprenyl diphosphate -> Undecaprenyl diphosphate + H+ + (O16 antigen)x4 undecaprenyl diphosphate in the periplasm. O16 antigen polymerase (periplasm), encoded by wzzB and wbbH.
- 2 O16 antigen undecaprenyl diphosphate -> Undecaprenyl diphosphate + H+ + (O16 antigen)x2 undecaprenyl diphosphate in the periplasm. O16 antigen polymerase (periplasm), encoded by wzzB and wbbH.
- UDP-D-glucuronate + NAD+ -> CO2 + UDP-4-keto-pyranose + NADH in the cytosol. UDP-glucuronate C-4'' decarboxylase (EC 1.1.1.305), encoded by arnA.
- L-Glutamate + UDP-4-keto-pyranose <-> 2-Oxoglutarate + uridine 5''-diphospho-{beta}-4-deoxy-4-amino-L-arabinose in the cytosol. UDP-4''-ketopentose:UDP-4-amino-4-deoxy-L-arabinose aminotransferase (EC 2.6.1.87), encoded by arnB.
- uridine 5''-diphospho-{beta}-4-deoxy-4-amino-L-arabinose + 10-Formyltetrahydrofolate -> uridine 5''-diphospho-{beta}-4-deoxy-4-formamido-L-arabinose + 5,6,7,8-Tetrahydrofolate + H+ in the cytosol. UDP-L-Ara4N formyltransferase (EC 2.1.2.13), encoded by arnA.
- H2O [cytosol] + ATP [cytosol] + KDO(2)-lipid IV(A) [periplasm] -> H+ [cytosol] + ADP [cytosol] + Phosphate [cytosol] + KDO(2)-lipid IV(A) [extracellular space]. KDO(2)-lipid IV A transport via ABC system (periplasm to extracellular), encoded by lptG and lptF and lptC and lptB and lptA and lptD and lptE.
- H2O + 3-hydroxybenzoyl-CoA -> 3-Hydroxybenzoate + CoA in the cytosol. 3-hydroxybenzoyl-CoA thioesterase, encoded by entH.

Subsystem: Lipopolysaccharide Biosynthesis / Recycling